Reactions with no subsystem in an organism or community that the file does not name (part 3 of 5)
Subsystem of bin_022 (David-Lee86/min-com-choc), a genome-scale metabolic model of an organism or community that the file does not name. It holds 781 reactions and 666 genes.

308. RXN-7592
   formyl-L-isoglutamine + H2O -> L-isoglutamine + formate  (cytosol)

309. RXN-20459
   S-adenosyl-L-methionine <-> (R)-S-adenosyl-L-methionine  (cytosol)

310. RXN-14812
   keto-D-fructose 6-phosphate <-> β-D-fructofuranose 6-phosphate  (cytosol)

311. RXN-8315
   H+ + sulfite <-> hydrogensulfite  (cytosol)

312. RXN-14056
   (R)-methylmalonate-semialdehyde <-> (S)-methylmalonate-semialdehyde  (cytosol)

313. 3-HYDROXYISOBUTYRATE-DEHYDROGENASE-RXN
   (S)-3-hydroxy-isobutanoate + NAD+ <-> H+ + NADH + (S)-methylmalonate-semialdehyde  (cytosol)
   Genes: bin_022_contig86_15919_16602_-

314. UDP-N-acetylmuramoyl-L-alanyl-D-glutamyl-L-lysine:alanyl-D-alanine
   UDP-N-acetyl-α-D-muramoyl-L-alanyl-γ-D-glutamyl-L-lysine + D-alanyl-D-alanine + ATP -> H+ + UDP-N-acetyl-α-D-muramoyl-L-alanyl-γ-D-glutamyl-L-lysyl-D-alanyl-D-alanine + phosphate + ADP  (cytosol)
   Genes: (bin_022_contig61_50499_51320_+) or (bin_022_contig61_51354_51785_+)

315. rxn02265
   preuroporphyrinogen -> uroporphyrinogen-I + H2O  (cytosol)

316. Uroporphyrinogen I carboxy-lyase
   uroporphyrinogen-I + 4 H+ -> coproporphyrinogen I + 4 CO2  (cytosol)
   Genes: (bin_022_contig114_28001_28687_-) or (bin_022_contig66_12436_13218_+)

317. RXN-22608
   UDP-N-acetyl-α-D-muramoyl-L-alanyl-γ-D-glutamyl-meso-2,6-diaminopimelate + D-alanyl-D-lactate + ATP -> UDP-N-acetyl-α-D-muramoyl-L-alanyl-γ-D-glutamyl-meso-2,6-diaminopimeloyl-D-alanyl-D-lactate + ADP + phosphate + H+  (cytosol)
   Genes: (bin_022_contig61_50499_51320_+) or (bin_022_contig61_51354_51785_+)

318. RXN-22610
   UDP-N-acetyl-α-D-muramoyl-L-alanyl-γ-D-glutamyl-meso-2,6-diaminopimeloyl-D-alanyl-D-lactate + di-trans,octa-cis-undecaprenyl phosphate -> Und-PP-Mur2Ac-L-Ala-γ-D-Glu-DAP-D-Ala-D-Lac + UMP  (cytosol)
   Genes: bin_022_contig61_51873_52964_+

319. RXN-22611
   Und-PP-Mur2Ac-L-Ala-γ-D-Glu-DAP-D-Ala-D-Lac + UDP-N-acetyl-α-D-glucosamine -> β-D-GlcNAc-(1→4)-Mur2Ac(oyl-L-Ala-γ-D-Glu-DAP-D-Ala-D-Lac)-PP-Und + UDP + H+  (cytosol)
   Genes: bin_022_contig61_55789_56601_+

320. alpha-D-Glucose 6-phosphate ketol-isomerase
   α-D-glucose 6-phosphate <-> β-D-glucose 6-phosphate  (cytosol)

321. RXN-15651
   2-oxoglutaramate -> 2-hydroxy-5-oxoproline  (cytosol)

322. RXN-16765
   NADPH -> 1,2-dihydro-β-NADP  (cytosol)

323. RXN-12539
   4-(methylsulfanyl)-2-oxobutanoate + hydroxyl radical -> ethene + methanethiol + 2 CO2  (cytosol)

324. RXN-12754
   NADH + H2O -> (R)-NADHX  (cytosol)

325. RXN-22287
   hydrosulfide <-> S2- + H+  (cytosol)

326. RXN-20457
   NADPH + H2O -> (S)-NADPHX  (cytosol)

327. RXN-19022
   γ-L-glutamyl 5-phosphate -> 5-oxo-L-proline + phosphate + H+  (cytosol)

328. 16S rRNA (cytosine1402-N4)-methyltransferase
   S-adenosyl-L-methionine + a cytidine1402 in 16S rRNA -> S-adenosyl-L-homocysteine + an N4-methylcytidine1402 in 16S rRNA + H+  (cytosol)
   Genes: bin_022_contig61_45402_46169_+

329. RXN-12753
   NADH + H2O -> (S)-NADHX  (cytosol)

330. RXN-18392
   2-dehydro-3-deoxy-D-octonate <-> 3-deoxy-α-D-manno-2-octulosonate  (cytosol)

331. RXN-20456
   NADPH + H2O -> (R)-NADPHX  (cytosol)

332. deoxynucleoside kinase
   2'-deoxycytidine + ATP -> dCMP + ADP + H+  (cytosol)
   Genes: (bin_022_contig72_108997_109146_+) or (bin_022_contig72_108604_108975_+)

333. deoxynucleoside kinase
   a 2'-deoxyribonucleoside + ATP -> a 2'-deoxyribonucleoside 5'-monophosphate + ADP + H+  (cytosol)
   Genes: (bin_022_contig72_108997_109146_+) or (bin_022_contig72_108604_108975_+)

334. RXN-22502
   UDP-N-acetyl-α-D-glucosamine + galactosyl2-(glucosyl)2-(heptosyl)3-Kdo2-lipid A-bisphosphate (Salmonella typhimurium) -> lipid A-core oligosaccharide (Salmonella typhimurium) + UDP + H+  (cytosol)
   Genes: bin_022_contig18_4098_4388_+

335. RXN-18771
   GDP-α-D-mannose + α-D-GlcNAc-PP-Und -> α-D-Man-(1→3)-α-D-GlcNAc-PP-undecaprenol + GDP + H+  (cytosol)
   Genes: bin_022_contig18_4098_4388_+

336. DNA topoisomerase (ATP-hydrolysing)
   a double stranded DNA + ATP -> a negatively supercoiled DNA + ADP + phosphate  (cytosol)
   Genes: (bin_022_contig34_74916_76580_-) or (bin_022_contig34_76777_77085_-) or (bin_022_contig17_5612_6178_+) or (bin_022_contig34_74504_74971_-)

337. hydroxyacylglutathione hydrolase
   S-(2-hydroxyacyl)glutathione + H2O -> glutathione + a 2-hydroxy carboxylate + H+  (cytosol)
   Genes: (bin_022_contig33_1609_2031_-) or (bin_022_contig14_76219_76359_-) or (bin_022_contig72_84213_85007_+) or (bin_022_contig14_75419_75910_-) or (bin_022_contig14_76360_76701_-)

338. 23S rRNA pseudouridine1911/1915/1917 synthase
   a 23S rRNA uridine1911/1915/1917 -> a pseudouridine1911/1915/1917 in 23S rRNA  (cytosol)
   Genes: bin_022_contig44_10438_11460_+

339. 2,3-Dihydroxybenzoate carboxy-lyase
   H+ + 2,3-dihydroxybenzoate <-> CO2 + catechol  (cytosol)
   Genes: bin_022_contig42_13102_14091_-

340. proton transport via diffusion (extracellular to periplasm)
   H+ [cytosol] -> H+ [extracellular]

341. L-lysyl-tRNA:phosphatidylglycerol 3-O-lysyltransferase
   a phosphatidylglycerol + an L-lysyl-[tRNALys] -> 3-O-L-lysyl-1-O-phosphatidylglycerol + a tRNALys  (cytosol)
   Genes: (bin_022_contig16_88248_89087_+) or (bin_022_contig16_87643_88176_+) or (bin_022_contig16_89158_89625_+)

342. 4-carboxymethylenebut-2-en-4-olide lactonohydrolase
   trans-dienelactone + H2O -> H+ + 2-maleylacetate  (cytosol)
   Genes: (bin_022_contig16_76923_77084_-) or (bin_022_contig16_76200_76916_-)

343. rxn03801
   2-chloro-cis-dienelactone + H2O -> H+ + 2-chloromaleylacetate  (cytosol)
   Genes: (bin_022_contig16_76923_77084_-) or (bin_022_contig16_76200_76916_-)

344. RXN-9887
   5-chloro-trans-dienelactone + H2O -> 5-chloromaleylacetate + H+  (cytosol)
   Genes: (bin_022_contig16_76923_77084_-) or (bin_022_contig16_76200_76916_-)

345. DIENELACHYDRO-RXN
   2-chloro-trans-dienelactone + H2O -> 2-chloromaleylacetate + H+  (cytosol)
   Genes: (bin_022_contig16_76923_77084_-) or (bin_022_contig16_76200_76916_-)

346. 4-carboxymethylenebut-2-en-4-olide lactonohydrolase
   2,5-dichloro-trans-dienelactone + H2O -> 2,5-dichloromaleylacetate + H+  (cytosol)
   Genes: (bin_022_contig16_76923_77084_-) or (bin_022_contig16_76200_76916_-)

347. 4-Carboxymethylenebut-2-en-4-olide lactonohydrolase
   cis-dienelactone + H2O -> 2-maleylacetate + H+  (cytosol)
   Genes: (bin_022_contig16_76923_77084_-) or (bin_022_contig16_76200_76916_-)

348. 6-hydroxynicotinic acid monooxygenase
   6-hydroxynicotinate + NADH + 2 H+ + dioxygen -> 2,5-dihydroxypyridine + NAD+ + CO2 + H2O  (cytosol)
   Genes: bin_022_contig58_15030_16181_+

349. rxn05122
   α-D-galacturonosyl-(1→4)-α-D-galacturonate + H2O -> 2 D-galactopyranuronate  (cytosol)
   Genes: bin_022_contig57_1493_2491_+

350. RXN-14753
   D-galactopyranuronate <-> aldehydo-D-galacturonate  (cytosol)

351. RXN-14455
   Cu+ [cytosol] + ATP [cytosol] + H2O [cytosol] -> Cu+ [extracellular] + ADP [cytosol] + phosphate [cytosol] + H+ [cytosol]
   Genes: (bin_022_contig39_38501_39166_+) or (bin_022_contig39_36787_37275_+) or (bin_022_contig39_37850_38344_+) or (bin_022_contig39_37308_37793_+)

352. ACID-PHOSPHATASE-RXN
   a phosphate monoester + H2O -> an alcohol + phosphate  (cytosol)
   Genes: (bin_022_contig99_1814_3631_-) or (bin_022_contig39_24088_25686_+)

353. 6-thiopurine transmethylase
   S-adenosyl-L-methionine + a thiopurine -> S-adenosyl-L-homocysteine + a thiopurine S-methylether + H+  (cytosol)
   Genes: (bin_022_contig39_21161_21928_+) or (bin_022_contig99_8097_8858_-)

354. N-formyl-L-methionylaminoacyl-tRNA amidohydrolase
   H2O + an N-formyl-L-methionylaminoacyl-tRNA -> a L-methionylaminoacyl-tRNA + formate  (cytosol)
   Genes: (bin_022_contig52_12223_12735_-) or (bin_022_contig45_1_417_+) or (bin_022_contig16_6388_6801_-)

355. E. coli exonuclease V
   a double stranded DNA + H2O -> a 5'-phosphooligonucleotide  (cytosol)
   Genes: (bin_022_contig99_9066_10178_+) or (bin_022_contig99_8857_9018_+) or (bin_022_contig39_19846_21168_-)

356. L-Lysine-ABC transport
   ATP [cytosol] + L-lysine [extracellular] + H2O [cytosol] -> ADP [cytosol] + phosphate [cytosol] + L-lysine [cytosol] + H+ [cytosol]
   Genes: (bin_022_contig56_13852_14634_+) or (bin_022_contig80_28308_29042_+) or (bin_022_contig80_22141_22818_+)

357. RXN-20900
   keto-D-fructose + L-lysine -> N6-(D-glucosyl)-L-lysine + H2O  (cytosol)

358. L-Lysine 2,3-aminomutase
   L-lysine -> L-β-lysine  (cytosol)
   Genes: bin_022_contig72_131079_132137_-

359. L-lysine:[tRNAIle2]-cytidine34 ligase (AMP-forming)
   a cytidine34 in tRNAIle2 + L-lysine + ATP -> a lysidine34 in tRNAIle2 + AMP + diphosphate + 2 H+  (cytosol)
   Genes: (bin_022_contig31_13223_13705_+) or (bin_022_contig31_13639_13920_+) or (bin_022_contig59_5595_5729_+) or (bin_022_contig31_14070_14234_+) or (bin_022_contig31_14238_14462_+) or (bin_022_contig59_5801_6034_+)

360. RXN-21526
   a holo-[hydroxymethylbilane synthase] + porphobilinogen -> a holo [hydroxymethylbilane synthase] ES intermediate + ammonium  (cytosol)

361. RXN-21527
   a holo [hydroxymethylbilane synthase] ES intermediate + porphobilinogen -> a [hydroxymethylbilane synthase] ES2 intermediate + ammonium  (cytosol)

362. L-Histidine-ABC transport
   ATP [cytosol] + L-histidine [extracellular] + H2O [cytosol] -> ADP [cytosol] + phosphate [cytosol] + L-histidine [cytosol] + H+ [cytosol]
   Genes: (bin_022_contig56_13852_14634_+) or (bin_022_contig80_28308_29042_+) or (bin_022_contig80_22141_22818_+)

363. L-Glutamate-ABC transport
   H2O [cytosol] + a polar amino acid [extracellular] + ATP [cytosol] -> phosphate [cytosol] + a polar amino acid [cytosol] + ADP [cytosol]
   Genes: (bin_022_contig56_13852_14634_+) or (bin_022_contig80_28308_29042_+) or (bin_022_contig80_22141_22818_+)

364. L-Ornithine-ABC transport
   ATP [cytosol] + L-ornithine [extracellular] + H2O [cytosol] -> ADP [cytosol] + phosphate [cytosol] + L-ornithine [cytosol] + H+ [cytosol]
   Genes: (bin_022_contig56_13852_14634_+) or (bin_022_contig80_28308_29042_+) or (bin_022_contig80_22141_22818_+)

365. L-Aspartate-ABC transport
   ATP [cytosol] + L-aspartate [extracellular] + H2O [cytosol] -> ADP [cytosol] + L-aspartate [cytosol] + phosphate [cytosol] + H+ [cytosol]
   Genes: (bin_022_contig56_13852_14634_+) or (bin_022_contig80_28308_29042_+) or (bin_022_contig80_22141_22818_+)

366. L-Aspartate:ammonia ligase (AMP-forming)
   ATP + L-aspartate + ammonia -> diphosphate + AMP + L-asparagine  (cytosol)

367. L-Aspartate 4-carboxy-lyase
   L-aspartate + H+ -> L-alanine + CO2  (cytosol)
   Genes: bin_022_contig114_19861_21450_+

368. RXN-10
   O-ureido-L-homoserine + L-aspartate + ATP -> H+ + canavaninosuccinate + AMP + diphosphate  (cytosol)
   Genes: (bin_022_contig72_109709_110218_-) or (bin_022_contig72_110283_110942_-)

369. RXN-22
   canavaninosuccinate <-> L-canavanine + fumarate  (cytosol)
   Genes: bin_022_contig46_302419_303864_+

370. RXN-34
   L-canavanine + H2O <-> H+ + L-canaline + urea  (cytosol)
   Genes: (bin_022_contig108_6219_7001_-) or (bin_022_contig108_6077_6286_-)

371. RXN-22606
   L-cysteine + fumarate -> S-(2-succinyl)-L-cysteine  (cytosol)

372. RXN0-5245
   fumarate + 2 H+ + 2 e- -> succinate  (cytosol)

373. N-(L-Argininosuccinate) arginie-lyase
   L-arginino-succinate <-> L-arginine + fumarate  (cytosol)
   Genes: bin_022_contig46_302419_303864_+

374. L-Citrulline:L-aspartate ligase (AMP-forming)
   L-aspartate + L-citrulline + ATP -> H+ + L-arginino-succinate + diphosphate + AMP  (cytosol)
   Genes: (bin_022_contig72_109709_110218_-) or (bin_022_contig72_110283_110942_-)

375. L-Glutamate-ABC transport
   ATP [cytosol] + L-glutamate [extracellular] + H2O [cytosol] -> ADP [cytosol] + phosphate [cytosol] + L-glutamate [cytosol] + H+ [cytosol]
   Genes: (bin_022_contig56_13852_14634_+) or (bin_022_contig80_28308_29042_+) or (bin_022_contig80_22141_22818_+)

376. L-Glutamine-ABC transport
   ATP [cytosol] + L-glutamine [extracellular] + H2O [cytosol] -> ADP [cytosol] + phosphate [cytosol] + L-glutamine [cytosol] + H+ [cytosol]
   Genes: (bin_022_contig56_13852_14634_+) or (bin_022_contig80_28308_29042_+) or (bin_022_contig80_22141_22818_+)

377. 6.3.5.7-RXN
   L-glutamine + an L-glutamyl-[tRNAGln] + ATP + H2O -> L-glutamate + an L-glutaminyl-[tRNAGln] + phosphate + ADP + H+  (cytosol)
   Genes: (bin_022_contig34_112966_113532_+) or (bin_022_contig34_112194_112880_+) or (bin_022_contig111_3_731_-)

378. Asn-tRNAAsn:L-glutamine amido-ligase (ADP-forming)
   L-glutamine + an L-aspartyl-[tRNAAsn] + ATP + H2O -> L-glutamate + an L-asparaginyl-[tRNAAsn] + phosphate + ADP + H+  (cytosol)
   Genes: (bin_022_contig34_112966_113532_+) or (bin_022_contig34_112194_112880_+) or (bin_022_contig111_3_731_-)

379. L-asparaginyl-tRNAasn hydrolase
   an L-asparaginyl-[tRNAAsn] + H2O -> L-asparagine + tRNAAsn + H+  (cytosol)
   Genes: bin_022_contig33_9339_9878_-

380. L-Arginine-ABC transport
   ATP [cytosol] + L-arginine [extracellular] + H2O [cytosol] -> ADP [cytosol] + phosphate [cytosol] + L-arginine [cytosol] + H+ [cytosol]
   Genes: (bin_022_contig56_13852_14634_+) or (bin_022_contig80_28308_29042_+) or (bin_022_contig80_22141_22818_+)

381. RXN0-6998
   S-adenosyl-L-methionine + adenine2030 in 23S rRNA -> an N6-methyladenine2030 in 23S rRNA + S-adenosyl-L-homocysteine + H+  (cytosol)
   Genes: bin_022_contig16_60808_61476_-

382. N-Carbamoylputrescine amidohydrolase
   2 H+ + N-carbamoylputrescine + H2O <-> putrescine + CO2 + ammonium  (cytosol)
   Genes: bin_022_contig56_11251_12210_+

383. RXN-20789
   UDP-N-acetyl-α-D-glucosamine + a (3R)-3-hydroxydecanoyl-[acp] -> UDP-3-O-[(3R)-3-hydroxydecanoyl]-N-acetyl-α-D-glucosamine + a soluble [acyl-carrier protein]  (cytosol)
   Genes: (bin_022_contig55_3238_3444_+) or (bin_022_contig86_36217_37074_+)

384. RXN-20788
   UDP-3-O-[(3R)-3-hydroxydecanoyl]-N-acetyl-α-D-glucosamine + H2O -> UDP-3-O-[(3R)-3-hydroxydecanoyl]-α-D-glucosamine + acetate  (cytosol)
   Genes: bin_022_contig61_64593_64982_+

385. RXN-20787
   a (3R)-3-hydroxydodecanoyl-[acp] + UDP-3-O-[(3R)-3-hydroxydecanoyl]-α-D-glucosamine -> UDP-2-N-[(3R)-3-hydroxydodecanoyl]-3-O-[(3R)-3-hydroxydecanoyl]-α-D-glucosamine + a soluble [acyl-carrier protein] + H+  (cytosol)
   Genes: (bin_022_contig86_34694_35590_+) or (bin_022_contig55_1730_2611_+) or (bin_022_contig55_1714_2127_+)

386. RXN-20785
   lipid X (P. putida) + UDP-2-N-[(3R)-3-hydroxydodecanoyl]-3-O-[(3R)-3-hydroxydecanoyl]-α-D-glucosamine -> lipid A disaccharide (P. putida) + UDP + H+  (cytosol)
   Genes: bin_022_contig72_105780_106985_+

387. RXN-20784
   lipid A disaccharide (P. putida) + ATP -> lipid IVA (P. putida) + ADP + H+  (cytosol)
   Genes: (bin_022_contig46_274863_275495_+) or (bin_022_contig46_275597_275851_+)

388. (E)-4-hydroxy-3-methylbut-2-en-1-yl-diphosphate:oxidized ferredoxin oxidoreductase
   (E)-4-hydroxy-3-methylbut-2-en-1-yl diphosphate + 2 an oxidized ferredoxin [iron-sulfur] cluster + H2O <-> 2-C-methyl-D-erythritol-2,4-cyclodiphosphate + 2 a reduced ferredoxin [iron-sulfur] cluster + H+  (cytosol)
   Genes: (bin_022_contig111_99578_100063_-) or (bin_022_contig111_100116_100724_-)

389. RXN-22246
   (3R)-3-hydroxyhexadecanoyl-[acp] + UDP-N-acetyl-α-D-glucosamine -> UDP-3-O-[(3R)-3-hydroxyhexanoyl]-N-acetyl-α-D-glucosamine + a soluble [acyl-carrier protein]  (cytosol)
   Genes: (bin_022_contig55_3238_3444_+) or (bin_022_contig86_36217_37074_+)

390. RXN-22247
   UDP-3-O-[(3R)-3-hydroxyhexanoyl]-N-acetyl-α-D-glucosamine + H2O -> UDP-3-O-[(3R)-3-hydroxy-hexadecanoyl]-α-D-glucosamine + acetate  (cytosol)
   Genes: bin_022_contig61_64593_64982_+

391. RXNI-27
   a (3R)-3-hydroxyoctadecanoyl-[acp] + UDP-3-O-[(3R)-3-hydroxy-hexadecanoyl]-α-D-glucosamine -> UDP-2-N-[(3R)-3-hydroxyoctadecanoyl]-3-O-[(3R)-3-hydroxyhexadecanoyl]-α-D-glucosamine + a soluble [acyl-carrier protein] + H+  (cytosol)
   Genes: (bin_022_contig86_34694_35590_+) or (bin_022_contig55_1730_2611_+) or (bin_022_contig55_1714_2127_+)

392. RXN2DNV-2
   lipid X (H. pylori) + UDP-2-N-[(3R)-3-hydroxyoctadecanoyl]-3-O-[(3R)-3-hydroxyhexadecanoyl]-α-D-glucosamine -> lipid A disaccharide (H. pylori) + UDP + H+  (cytosol)
   Genes: bin_022_contig72_105780_106985_+

393. RXN2DNV-3
   lipid A disaccharide (H. pylori) + ATP -> lipid IVA (H. pylori) + ADP + H+  (cytosol)
   Genes: (bin_022_contig46_274863_275495_+) or (bin_022_contig46_275597_275851_+)

394. RXN-22245
   a (3R)-3-hydroxy-15-methylhexanoyl-[acp] + UDP-3-O-[(3R)-3-hydroxy-hexadecanoyl]-α-D-glucosamine -> UDP-2-N-[(3R)-3-hydroxy-16-methylhexadecanoyl]-3-O-[(3R)-3-hydroxyhexadecanoyl]-α-D-glucosamine + a soluble [acyl-carrier protein] + H+  (cytosol)
   Genes: (bin_022_contig86_34694_35590_+) or (bin_022_contig55_1730_2611_+) or (bin_022_contig55_1714_2127_+)

395. DPP IV/CD26
   a dipeptidyl-peptidase IV substrate + H2O -> a dipeptide + a peptide + 2 H+  (cytosol)
   Genes: (bin_022_contig110_55298_57007_-) or (bin_022_contig110_57019_57504_-)

396. RXN-16001
   L-allo-threonine + NADP+ -> aminoacetone + CO2 + NADPH  (cytosol)
   Genes: bin_022_contig110_53005_53835_-

397. L-allo-threonine dehydrogenase
   L-allo-threonine + NADP+ -> L-2-amino-3-oxobutanoate + NADPH + H+  (cytosol)

398. L-2-amino-3-oxobutanoate decarboxylation (spontaneous)
   L-2-amino-3-oxobutanoate + H+ -> aminoacetone + CO2  (cytosol)

399. 10-formyltetrahydrofolate:L-methionyl-tRNA N-formyltransferase
   an N10-formyltetrahydrofolate + an L-methionyl-[initiator tRNAMet] <-> a tetrahydrofolate + an N-formyl-L-methionyl-[initiator tRNAmet] + H+  (cytosol)
   Genes: bin_022_contig16_5467_6381_-

400. RXN-22244
   UDP-N-acetyl-α-D-glucosamine + a (3R)-3-hydroxy-13-methyltetradecanoyl-[acp] -> UDP-3-O-[(3R)-3-hydroxy-13-methyltetradecanoyl]-N-acetyl-α-D-glucosamine + a soluble [acyl-carrier protein]  (cytosol)
   Genes: (bin_022_contig55_3238_3444_+) or (bin_022_contig86_36217_37074_+)

401. RXN-22242
   UDP-3-O-[(3R)-3-hydroxy-13-methyltetradecanoyl]-N-acetyl-α-D-glucosamine + H2O -> UDP-3-O-[(3R)-3-hydroxy-13-methyltetradecanoyl]-α-D-glucosamine + acetate  (cytosol)
   Genes: bin_022_contig61_64593_64982_+

402. RXN-22241
   a (3R)-3-hydroxy-15-methylhexanoyl-[acp] + UDP-3-O-[(3R)-3-hydroxy-13-methyltetradecanoyl]-α-D-glucosamine -> UDP-2-N-[(3R)-3-hydroxy-15-methylhexadecanoyl]-3-O-[(3R)-3-hydroxy-13-methyltetradecanoyl]-α-D-glucosamine + a soluble [acyl-carrier protein] + H+  (cytosol)
   Genes: (bin_022_contig86_34694_35590_+) or (bin_022_contig55_1730_2611_+) or (bin_022_contig55_1714_2127_+)

403. RXN-22237
   lipid X (P. gingivalis) + UDP-2-N-[(3R)-3-hydroxy-15-methylhexadecanoyl]-3-O-[(3R)-3-hydroxy-13-methyltetradecanoyl]-α-D-glucosamine -> lipid A disaccharide (P. gingivalis) + UDP + H+  (cytosol)
   Genes: bin_022_contig72_105780_106985_+

404. RXN-22238
   lipid A disaccharide (P. gingivalis) + ATP -> lipid IVA (P. gingivalis) + ADP + H+  (cytosol)
   Genes: (bin_022_contig46_274863_275495_+) or (bin_022_contig46_275597_275851_+)

405. L-Gulono-1,4-lactone lactonohydrolase
   L-gulono-1,4-lactone + H2O <-> L-gulonate + H+  (cytosol)
   Genes: (bin_022_contig17_7156_7476_+) or (bin_022_contig16_45466_46014_-) or (bin_022_contig17_6353_6952_+) or (bin_022_contig3_15587_15835_+) or (bin_022_contig16_46039_46293_-) or (bin_022_contig61_22682_23710_-) or (bin_022_contig17_6816_7169_+)

406. 8-OH-5dFl:NADPH oxidoreductase
   a reduced factor 420 + NADP+ <-> an oxidized factor 420 + NADPH + H+  (cytosol)
   Genes: bin_022_contig34_83555_84103_+

407. RXN-20645
   protoheme + geranylgeranyl diphosphate + H2O -> ferroheme oP2 + diphosphate  (cytosol)
   Genes: bin_022_contig16_39283_40233_+

408. heme o biosynthesis
   protoheme + (2E,6E)-farnesyl diphosphate + H2O -> ferroheme o + diphosphate  (cytosol)
   Genes: bin_022_contig16_39283_40233_+

409. 3.4.21.92-RXN
   a protein + H2O -> 2 a peptide + 2 H+  (cytosol)
   Genes: (bin_022_contig72_28653_30110_-) or (bin_022_contig34_73933_74247_-) or (bin_022_contig34_72468_73430_-)

410. Deoxyadenosine aminohydrolase
   2'-deoxyadenosine + H2O + H+ -> 2'-deoxyinosine + ammonium  (cytosol)
   Genes: (bin_022_contig110_28507_28740_+) or (bin_022_contig110_28888_29730_+) or (bin_022_contig110_29651_29977_+)

411. RXN-17362
   a [prolipoprotein]-S-1,2-diacyl-sn-glyceryl-L-cysteine + H2O <-> an (S-diacyl-sn-glyceryl)-L-cysteinyl-[apolipoprotein] + a lipoprotein signal peptide  (cytosol)
   Genes: bin_022_contig34_58502_59026_+

412. RNase D
   a tRNA precursor + H2O -> a tRNA + a nucleoside 5'-monophosphate  (cytosol)
   Genes: (bin_022_contig48_83111_84148_-) or (bin_022_contig16_15597_16241_-)

413. D-Mannitol:NAD+ 2-oxidoreductase
   NAD+ + D-mannitol -> keto-D-fructose + NADH + H+  (cytosol)
   Genes: (bin_022_contig38_1973_2335_-) or (bin_022_contig110_24906_25322_+) or (bin_022_contig38_2386_2508_-) or (bin_022_contig91_2158_2445_-) or (bin_022_contig110_23784_24719_+) or (bin_022_contig110_24703_24855_+) or (bin_022_contig91_792_2027_-) or (bin_022_contig118_3527_4282_+)

414. RXN-14515
   keto-D-fructose -> β-D-fructofuranose  (cytosol)

415. Inosine ribohydrolase
   inosine + H2O -> D-ribofuranose + hypoxanthine  (cytosol)

416. RXN-8751
   hypoxanthine + H2O + NAD+ <-> 6,8-dihydroxypurine + NADH + H+  (cytosol)
   Genes: (bin_022_contig81_7239_7676_+) or (bin_022_contig39_45439_47010_+) or (bin_022_contig81_5429_7123_+) or (bin_022_contig5_517_879_+) or (bin_022_contig5_986_1456_+) or (bin_022_contig39_46971_49286_+) or (bin_022_contig81_4842_5348_+) or (bin_022_contig20_59793_60140_-)

417. RXN-8752
   6,8-dihydroxypurine + H2O + NAD+ -> urate + NADH + H+  (cytosol)
   Genes: (bin_022_contig81_7239_7676_+) or (bin_022_contig39_45439_47010_+) or (bin_022_contig81_5429_7123_+) or (bin_022_contig5_517_879_+) or (bin_022_contig5_986_1456_+) or (bin_022_contig39_46971_49286_+) or (bin_022_contig81_4842_5348_+) or (bin_022_contig20_59793_60140_-)

418. D-glucitol:NADP+ oxidoreductase
   D-sorbitol + NADP+ <-> keto-L-sorbose + NADPH + H+  (cytosol)
   Genes: (bin_022_contig38_1973_2335_-) or (bin_022_contig110_24906_25322_+) or (bin_022_contig38_2386_2508_-) or (bin_022_contig91_2158_2445_-) or (bin_022_contig110_23784_24719_+) or (bin_022_contig110_24703_24855_+) or (bin_022_contig91_792_2027_-) or (bin_022_contig118_3527_4282_+)

419. RXN-14811
   keto-L-sorbose <-> L-sorbopyranose  (cytosol)

420. 5-Hydroxyisourate amidohydrolase
   (S)-5-hydroxyisourate + H2O -> (S)-2-oxo-4-hydroxy-4-carboxy-5-ureidoimidazoline + H+  (cytosol)
   Genes: bin_022_contig53_95414_95746_+

421. rxn04456
   H+ + (S)-2-oxo-4-hydroxy-4-carboxy-5-ureidoimidazoline <-> (S)-(+)-allantoin + CO2  (cytosol)
   Genes: bin_022_contig53_94893_95417_+

422. D-aminopeptidase
   a peptide with an N-terminal D-amino acid + H2O -> a D-amino acid + a peptide  (cytosol)
   Genes: (bin_022_contig34_45240_45635_-) or (bin_022_contig34_45523_46818_-)

423. 3.4.21.92-RXN
   H2O + a protein -> 2 a peptide + 2 H+  (cytosol)
   Genes: (bin_022_contig110_21121_21294_+) or (bin_022_contig110_21335_22534_+) or (bin_022_contig14_112318_113226_-) or (bin_022_contig14_145163_145732_-) or (bin_022_contig14_144247_145227_-) or (bin_022_contig14_111903_112307_-)

424. ATP phosphohydrolase (capsular-polysaccharide-exporting)
   a capsular polysaccharide [cytosol] + H2O [cytosol] + ATP [cytosol] -> a capsular polysaccharide [extracellular] + phosphate [cytosol] + ADP [cytosol]
   Genes: (bin_022_contig97_2115_2591_-) or (bin_022_contig110_15077_15874_+)

425. acetyl-CoA:ribosomal-protein-L-alanine N-acetyltransferase
   acetyl-CoA + an N-terminal L-alanyl-[S18 protein of 30S ribosome] -> an N-terminal N-acetyl-L-alanyl-[S18 protein of 30S ribosome] + CoA + H+  (cytosol)
   Genes: bin_022_contig14_86412_86819_-

426. D-Gluconate:(acceptor) 2-oxidoreductase
   D-gluconate + FAD + H+ <-> 2-keto-D-gluconate + FADH2  (cytosol)
   Genes: (bin_022_contig34_39107_39739_-) or (bin_022_contig34_37729_38058_-) or (bin_022_contig56_2872_4176_+) or (bin_022_contig61_20986_21600_-) or (bin_022_contig56_2160_2858_+) or (bin_022_contig56_4149_4649_+) or (bin_022_contig34_38140_39090_-) or (bin_022_contig34_37481_37732_-) or (bin_022_contig34_39765_39974_-)

427. D-gluconate:NADP+ oxidoreductase
   D-gluconate + NADP+ <-> 2-keto-D-gluconate + NADPH + H+  (cytosol)
   Genes: (bin_022_contig20_89012_89569_-) or (bin_022_contig20_88638_89078_-)

428. Xanthosine ribohydrolase
   xanthosine + H2O -> D-ribofuranose + xanthine  (cytosol)
   Genes: bin_022_contig53_41767_42735_+

429. RXN-18434
   an N-terminal L-alanyl-[S5 protein of 30S ribosome] + acetyl-CoA -> an N-terminal N-acetyl-L-alanyl-[S5 protein of 30S ribosome] + CoA + H+  (cytosol)
   Genes: bin_022_contig14_86412_86819_-

430. ANase
   H2O + a purine ribonucleoside -> D-ribofuranose + a purine base  (cytosol)
   Genes: bin_022_contig53_41767_42735_+

431. RXN-20691
   a reduced + NAD+ -> an oxidized + NADH + H+  (cytosol)

432. 2,5-diamino-6-(5-phosphoribitylamino)pyrimidin-4(3H)-one deaminase
   H+ + 2,5-diamino-6-(5-phospho-D-ribitylamino)pyrimidin-4(3H)-one + H2O <-> 5-amino-6-(5-phospho-D-ribitylamino)uracil + ammonium  (cytosol)
   Genes: bin_022_contig53_226_1260_-

433. R4-RXN
   an organic hydroperoxide + NADH + H+ -> an alcohol + H2O + NAD+  (cytosol)
   Genes: (bin_022_contig48_27266_27934_+) or (bin_022_contig110_11983_12531_-) or (bin_022_contig97_5320_5985_+) or (bin_022_contig99_90665_91156_-)

434. 3-methyladenine DNA glycosylase II
   an alkylated DNA + H2O -> a DNA containing an apurinic/apyrimidinic site + an alkylated nucleobase  (cytosol)
   Genes: bin_022_contig53_22097_23164_+

435. Pyrophosphate phosphohydrolase
   H2O + diphosphate -> H+ + 2 phosphate  (cytosol)
   Genes: bin_022_contig14_72797_73456_+

436. RXN-20690
   a [lipoyl-carrier protein]-N6-[(R)-dihydrolipoyl]-L-lysine + an organic hydroperoxide -> a [lipoyl-carrier protein]-N6-[(R)-lipoyl]-L-lysine + H2O + an alcohol  (cytosol)
   Genes: (bin_022_contig48_27266_27934_+) or (bin_022_contig110_11983_12531_-) or (bin_022_contig97_5320_5985_+) or (bin_022_contig99_90665_91156_-)

437. alpha-D-Glucose 1-epimerase
   α-D-glucopyranose <-> β-D-glucopyranose  (cytosol)
   Genes: (bin_022_contig16_34347_35264_+) or (bin_022_contig14_62669_63697_-)

438. 68000-M signalpeptide hydrolase
   an oligopeptide + H2O -> 2 a peptide  (cytosol)
   Genes: (bin_022_contig14_44333_45754_+) or (bin_022_contig60_3_1775_-) or (bin_022_contig14_43644_44366_+)

439. RXN1ZN3-9
   (7R,8S)-diaminononanoate + CO2 -> (7R,8S)-8-amino-7-(carboxyamino)nonanoate + 2 H+  (cytosol)

440. RXN1ZN3-10
   (7R,8S)-8-amino-7-(carboxyamino)nonanoate + ATP -> dethiobiotin + phosphate + ADP + H+  (cytosol)

441. Orthophosphate-ABC transport
   ATP [cytosol] + phosphate [extracellular] + H2O [cytosol] -> ADP [cytosol] + 2 phosphate [cytosol] + H+ [cytosol]
   Genes: (bin_022_contig78_290_1096_-) or (bin_022_contig14_14496_15326_-)

442. RXN-22326
   arsenate [extracellular] + ATP [cytosol] + H2O [cytosol] -> arsenate [cytosol] + ADP [cytosol] + phosphate [cytosol] + H+ [cytosol]
   Genes: (bin_022_contig78_290_1096_-) or (bin_022_contig14_14496_15326_-)

443. S-Adenosyl-L-methionine:uroporphyrin-III C-methyltransferase
   2 S-adenosyl-L-methionine + uroporphyrinogen-III -> 2 S-adenosyl-L-homocysteine + precorrin-2 + H+  (cytosol)
   Genes: (bin_022_contig16_64285_64542_+) or (bin_022_contig10_100_1521_-) or (bin_022_contig46_183207_184742_-)

444. phosphatase
   4-nitrophenyl phosphate + H2O -> 4-nitrophenol + phosphate + H+  (cytosol)
   Genes: (bin_022_contig34_49653_50147_+) or (bin_022_contig107_3539_3754_-) or (bin_022_contig107_3313_3507_-)

445. aldose 1-epimerase
   an [L-cysteine desulfurase]-S-sulfanyl-L-cysteine + a [TusA]-L-cysteine -> an [L-cysteine desulfurase]-L-cysteine + a [TusA sulfur-carrier protein]-S-sulfanyl-L-cysteine  (cytosol)

446. 23S RNA PSI746 synthase
   uridine746 in 23S rRNA <-> a pseudouridine746 in 23S rRNA  (cytosol)
   Genes: bin_022_contig14_119213_119512_+

447. Pus9p
   a uridine32 in tRNA -> a pseudouridine32 in tRNA  (cytosol)
   Genes: bin_022_contig14_119213_119512_+

448. 16S rRNA (guanine966-N2)-methyltransferase
   S-adenosyl-L-methionine + a guanine966 in 16S rRNA -> S-adenosyl-L-homocysteine + an N2-methylguanine966 in 16S rRNA + H+  (cytosol)
   Genes: bin_022_contig14_115657_116256_+

449. N-pteroyl-L-glutamate hydrolase
   folate + H2O -> pteroate + D-or-L-glutamate  (cytosol)
   Genes: bin_022_contig99_97127_98263_+

450. RXN-22697
   an [L-cysteine desulfurase]-S-sulfanyl-L-cysteine + a [molybdopterin synthase sulfurtransferase]-L-cysteine -> an [L-cysteine desulfurase]-L-cysteine + a [molybdopterin synthase sulfurtransferase]-S-sulfanyl-L-cysteine  (cytosol)

451. 23S rRNA pseudouridine2605 synthase
   uridine2605 in 23S rRNA -> a pseudouridine2605 in 23S rRNA  (cytosol)
   Genes: (bin_022_contig14_114820_115131_+) or (bin_022_contig14_115168_115653_+)

452. X-Pro dipeptidase
   a dipeptide with a C-terminal L-proline + H2O -> a proteinogenic amino acid + L-proline  (cytosol)
   Genes: (bin_022_contig49_4685_5089_-) or (bin_022_contig49_3936_4688_-)

453. RXN-21565
   an [L-cysteine desulfurase]-S-sulfanyl-L-cysteine + a [bis(guanylyl molybdopterin) cofactor chaperone]-L-cysteine -> an [L-cysteine desulfurase]-L-cysteine + a [bis(guanylyl molybdopterin) cofactor chaperone]-S-sulfanyl-L-cysteine  (cytosol)

454. ADAR1
   H+ + an adenine34 in tRNA + H2O -> a hypoxanthine 34 in tRNAs + ammonium  (cytosol)
   Genes: bin_022_contig14_113569_114624_-

455. dihydropterin deaminase
   7,8-dihydropterin + H2O + H+ <-> 7,8-dihydrolumazine + ammonium  (cytosol)
   Genes: (bin_022_contig14_113569_114624_-) or (bin_022_contig53_98423_98965_-)

456. UDPglucose:N-acylsphingosine D-glucosyltransferase
   UDP-α-D-glucose + a sphingosine ceramide -> a β-D-glucosyl-N-acylsphingosine + UDP + H+  (cytosol)
   Genes: (bin_022_contig48_74737_75243_-) or (bin_022_contig48_74160_74762_-)

457. RXN-18272
   UDP-α-D-glucose + a ceramide -> a glucosylceramide + UDP + H+  (cytosol)
   Genes: (bin_022_contig48_74737_75243_-) or (bin_022_contig48_74160_74762_-)

458. RXN-18693
   a thiocarboxylated [SAMP] C-terminal glycine + a uridine34 in tRNA + ATP + H2O -> a [SAMP] C-terminal glycine + a 2-thiouridine34 in tRNA + AMP + diphosphate + 2 H+  (cytosol)
   Genes: (bin_022_contig17_2954_4039_+) or (bin_022_contig3_13241_13909_+) or (bin_022_contig3_13761_14327_+) or (bin_022_contig109_4384_5601_-)

459. 5-Methylcytosine aminohydrolase
   5-methylcytosine + H2O + H+ <-> thymine + ammonium  (cytosol)
   Genes: bin_022_contig14_113569_114624_-

460. prepilin peptidase
   a type IV prepilin + H2O -> a [protein] C-terminal glycine + an N-terminal L-phenylalanyl-[type IV prepilin]  (cytosol)
   Genes: bin_022_contig99_42455_43153_+

461. RXN-7793
   UDP-α-D-glucose + a dihydroceramide <-> a β-D-glucosyl-N-acylsphinganine + UDP + H+  (cytosol)
   Genes: (bin_022_contig48_74737_75243_-) or (bin_022_contig48_74160_74762_-)

462. RXN-14129
   H+ + 5-fluorocytosine + H2O <-> 5-fluorouracil + ammonium  (cytosol)
   Genes: bin_022_contig14_113569_114624_-